One subsystem of Clostridium_acetobutylicum_EA_2018_SEED_model (marcelo-nd/bacarena_DF), a genome-scale metabolic model of Clostridium acetobutylicum EA 2018: 18 reactions and 10 genes.
The model file names no subsystems; reactions are grouped by the subsystem or pathway that their identifiers have in BiGG, VMH, KEGG or MetaCyc, so a group may be only a fragment of its pathway.

1. Acyl carrier protein acetyltransferase
   CoA + H+ + hexadecanoyl-acp <-> Palmitoyl-CoA + ACP  (cytosol_0)
   Genes: fig|863638.3.peg.2068 or fig|863638.3.peg.3620

2. Malonyl CoA acyl carrier protein S malonyltransferase, EC 2.3.1.39, 2.3.1.85, 2.3.1.86
   H+ + Malonyl-CoA + ACP <-> CoA + Malonyl-acyl-carrierprotein-  (cytosol_0)
   Genes: fig|863638.3.peg.3620 or fig|863638.3.peg.2068

3. butyryl acyl carrier protein malonyl acyl carrier protein C acyltransferase decarboxylating, EC 2.3.1.179, 2.3.1.180, 2.3.1.41
   Butyryl-ACP + Malonyl-acyl-carrierprotein- -> CO2 + 3-Oxohexanoyl-[acp] + ACP  (cytosol_0)
   Genes: (fig|863638.3.peg.3623 and (fig|863638.3.peg.3618 or fig|863638.3.peg.2057)) or fig|863638.3.peg.3209

4. (3R)-3-Hydroxyhexanoyl-[acyl-carrier-protein]:NADP+ oxidoreductase, EC 1.1.1.100, 2.3.1.85, 2.3.1.86
   NADP + D-3-Hydroxyhexanoyl-[acp] <-> NADPH + 3-Oxohexanoyl-[acp]  (cytosol_0)
   Genes: fig|863638.3.peg.3498 or fig|863638.3.peg.2665 or fig|863638.3.peg.3619

5. acetyl-CoA:[acyl-carrier-protein] S-acetyltransferase, EC 2.3.1.179, 2.3.1.180, 2.3.1.38
   Acetyl-CoA + ACP <-> CoA + Acetyl-ACP  (cytosol_0)
   Genes: fig|863638.3.peg.3623 and (fig|863638.3.peg.2057 or fig|863638.3.peg.3618)

6. Acyl acyl carrier protein malonyl acyl carrier protein C acyltransferase decarboxylating, EC 2.3.1.179, 2.3.1.180, 2.3.1.41
   Malonyl-acyl-carrierprotein- + Acetyl-ACP -> CO2 + Acetoacetyl-ACP + ACP  (cytosol_0)
   Genes: ((fig|863638.3.peg.3618 or fig|863638.3.peg.2057) and fig|863638.3.peg.3623) or fig|863638.3.peg.3209

7. (3R)-3-Hydroxybutanoyl-[acyl-carrier protein]:NADP+ oxidoreductase, EC 1.1.1.100, 2.3.1.85, 2.3.1.86
   NADP + (R)-3-Hydroxybutanoyl-[acyl-carrier protein] <-> NADPH + Acetoacetyl-ACP  (cytosol_0)
   Genes: fig|863638.3.peg.3498 or fig|863638.3.peg.2665 or fig|863638.3.peg.3619

8. hexanoyl acyl carrier protein malonyl acyl carrier protein C acyltransferase decarboxylating, EC 2.3.1.179, 2.3.1.180, 2.3.1.41
   H+ + Hexanoyl-ACP + Malonyl-acyl-carrierprotein- -> CO2 + 3-oxooctanoyl-acp + ACP  (cytosol_0)
   Genes: (fig|863638.3.peg.3623 and (fig|863638.3.peg.3618 or fig|863638.3.peg.2057)) or fig|863638.3.peg.3209

9. (3R)-3-Hydroxyoctanoyl-[acyl-carrier-protein]:NADP+ oxidoreductase, EC 1.1.1.100, 2.3.1.85, 2.3.1.86
   NADP + (R)-3-Hydroxyoctanoyl-[acyl-carrier protein] <-> NADPH + H+ + 3-oxooctanoyl-acp  (cytosol_0)
   Genes: fig|863638.3.peg.3619 or fig|863638.3.peg.3498 or fig|863638.3.peg.2665

10. Decanoyl acyl carrier protein malonyl acyl carrier protein C acyltransferase decarboxylating, EC 2.3.1.179, 2.3.1.180, 2.3.1.41
   Decanoyl-ACP + Malonyl-acyl-carrierprotein- -> CO2 + 3-oxododecanoyl-acp + ACP  (cytosol_0)
   Genes: (fig|863638.3.peg.3623 and (fig|863638.3.peg.2057 or fig|863638.3.peg.3618)) or fig|863638.3.peg.3209

11. (3R)-3-Hydroxydodecanoyl-[acyl-carrier-protein]:NADP+ oxidoreductase, EC 1.1.1.100, 2.3.1.85, 2.3.1.86
   NADP + D-3-Hydroxydodecanoyl-[acp] <-> NADPH + 3-oxododecanoyl-acp  (cytosol_0)
   Genes: fig|863638.3.peg.3619 or fig|863638.3.peg.3498 or fig|863638.3.peg.2665

12. dodecanoyl acyl carrier protein malonyl acyl carrier protein C acyltransferase decarboxylating, EC 2.3.1.179, 2.3.1.180, 2.3.1.41
   Dodecanoyl-ACP + Malonyl-acyl-carrierprotein- -> CO2 + 3-oxotetradecanoyl-acp + ACP  (cytosol_0)
   Genes: ((fig|863638.3.peg.2057 or fig|863638.3.peg.3618) and fig|863638.3.peg.3623) or fig|863638.3.peg.3209

13. 3R 3 Hydroxytetradecanoyl acyl carrier protein NADP oxidoreductase, EC 1.1.1.100, 2.3.1.85, 2.3.1.86
   NADP + HMA <-> NADPH + 3-oxotetradecanoyl-acp  (cytosol_0)
   Genes: fig|863638.3.peg.3619 or fig|863638.3.peg.3498 or fig|863638.3.peg.2665

14. Tetradecanoyl acyl carrier protein malonyl acyl carrier protein C acyltransferase decarboxylating, EC 2.3.1.179, 2.3.1.180, 2.3.1.41
   Myristoyl-ACP + Malonyl-acyl-carrierprotein- -> CO2 + 3-oxohexadecanoyl-acp + ACP  (cytosol_0)
   Genes: ((fig|863638.3.peg.3618 or fig|863638.3.peg.2057) and fig|863638.3.peg.3623) or fig|863638.3.peg.3209

15. (3R)-3-Hydroxypalmitoyl-[acyl-carrier-protein]:NADP+ oxidoreductase, EC 1.1.1.100, 2.3.1.85, 2.3.1.86
   NADP + R-3-hydroxypalmitoyl-acyl-carrierprotein- <-> NADPH + 3-oxohexadecanoyl-acp  (cytosol_0)
   Genes: fig|863638.3.peg.3498 or fig|863638.3.peg.2665 or fig|863638.3.peg.3619

16. Octanoyl acyl carrier protein malonyl acyl carrier protein C acyltransferase decarboxylating, EC 2.3.1.179, 2.3.1.180, 2.3.1.41
   Octanoyl-ACP + Malonyl-acyl-carrierprotein- -> CO2 + 3-oxodecanoyl-acp + ACP  (cytosol_0)
   Genes: (fig|863638.3.peg.3623 and (fig|863638.3.peg.2057 or fig|863638.3.peg.3618)) or fig|863638.3.peg.3209

17. (3R)-3-Hydroxydecanoyl-[acyl-carrier-protein]:NADP+ oxidoreductase, EC 1.1.1.100, 2.3.1.85, 2.3.1.86
   NADP + (R)-3-Hydroxydecanoyl-[acyl-carrier protein] <-> NADPH + H+ + 3-oxodecanoyl-acp  (cytosol_0)
   Genes: fig|863638.3.peg.3619 or fig|863638.3.peg.3498 or fig|863638.3.peg.2665

18. Acetyl-CoA:carbon-dioxide ligase (ADP-forming), EC 6.4.1.2
   ATP + Acetyl-CoA + H2CO3 <-> ADP + Phosphate + H+ + Malonyl-CoA  (cytosol_0)
   Genes: fig|863638.3.peg.2333

Subsystem: Fatty acid biosynthesis